AGORA2 Escherichia coli P0304816 1: Purine synthesis
Organism: Escherichia coli P0304816 1
13 reactions and 12 genes.

1. adenylsuccinate lyase, EC 4.3.2.2
   N6-(1,2-Dicarboxyethyl)-AMP <-> AMP + Fumarate  (cytosol)
   Genes: ECP03048161_RS18075

2. adenylosuccinate lyase, EC 4.3.2.2
   (S)-2-[5-Amino-1-(5-phospho-D-ribosyl)imidazole-4-carboxamido]succinate <-> 5-Amino-1-(5-Phospho-D-ribosyl)imidazole-4-carboxamide + Fumarate  (cytosol)
   Genes: ECP03048161_RS18075

3. Phosphoribosylaminoimidazolecarboxamide Formyltransferase, EC 2.1.2.3
   10-Formyltetrahydrofolate + 5-Amino-1-(5-Phospho-D-ribosyl)imidazole-4-carboxamide <-> 5-Formamido-1-(5-phospho-D-ribosyl)imidazole-4-carboxamide + 5,6,7,8-Tetrahydrofolate  (cytosol)
   Genes: 1116177.3.5007_12.peg

4. IMP Cyclohydrolase, EC 2.1.2.3, 3.5.4.10
   H2O + IMP <-> 5-Formamido-1-(5-phospho-D-ribosyl)imidazole-4-carboxamide  (cytosol)
   Genes: 1116177.3.5007_12.peg

5. Glutamine Phosphoribosyldiphosphate Amidotransferase, EC 2.4.2.14
   L-glutamine + H2O + 5-Phospho-alpha-D-ribose 1-diphosphate -> L-glutamate + Diphosphate + 5-Phospho-beta-D-ribosylamine  (cytosol)
   Genes: 1116177.3.3110.peg

6. phosphoribosylglycinamide synthetase, EC 6.3.4.13
   ATP + Glycine + 5-Phospho-beta-D-ribosylamine -> ADP + N1-(5-Phospho-D-ribosyl)glycinamide + H+ + phosphate  (cytosol)
   Genes: 1116177.3.5006.peg

7. phosphoribosylglycinamide formyltransferase, irreversible, EC 2.1.2.2
   10-Formyltetrahydrofolate + N1-(5-Phospho-D-ribosyl)glycinamide -> N2-Formyl-N1-(5-phospho-D-ribosyl)glycinamide + H+ + 5,6,7,8-Tetrahydrofolate  (cytosol)
   Genes: 1116177.3.2307_4.peg or 1116177.3.3280_3.peg

8. Phosphoribosylformylglycinamidine Synthase, EC 6.3.5.3
   ATP + N2-Formyl-N1-(5-phospho-D-ribosyl)glycinamide + L-glutamine + H2O -> ADP + 2-(Formamido)-N1-(5-phospho-D-ribosyl)acetamidine + L-glutamate + H+ + phosphate  (cytosol)
   Genes: 1116177.3.3340_5_6.peg or 1116177.3.3340_5_6.peg

9. phosphoribosylaminoimidazole synthase, EC 6.3.3.1
   ATP + 2-(Formamido)-N1-(5-phospho-D-ribosyl)acetamidine -> ADP + 5-amino-1-(5-phospho-D-ribosyl)imidazole + 2 H+ + phosphate  (cytosol)
   Genes: 1116177.3.3279_8.peg

10. Phosphoribosylaminoimidazole carboxylase, EC 4.1.1.21
   5-amino-1-(5-phospho-D-ribosyl)imidazole + ATP + Bicarbonate -> 5-amino-1-(5-phospho-D-ribosyl)imidazole-4-carboxylate + ADP + H+ + phosphate  (cytosol)
   Genes: 1116177.3.729_9.peg

11. phosphoribosylaminoimidazolesuccinocarboxamide synthase, EC 6.3.2.6
   5-amino-1-(5-phospho-D-ribosyl)imidazole-4-carboxylate + L-aspartate + ATP -> (S)-2-[5-Amino-1-(5-phospho-D-ribosyl)imidazole-4-carboxamido]succinate + ADP + H+ + phosphate  (cytosol)
   Genes: 1116177.3.3254_10.peg

12. GAR transformylase-T, EC 2.1.2.-
   ATP + Formate + N1-(5-Phospho-D-ribosyl)glycinamide -> ADP + N2-Formyl-N1-(5-phospho-D-ribosyl)glycinamide + H+ + phosphate  (cytosol)
   Genes: ECP03048161_RS14320

13. Insosine Kinase, EC 2.7.1.73
   ATP + Inosine -> ADP + H+ + IMP  (cytosol)
   Genes: ECP03048161_RS21710

Genes: ECP03048161_RS18075, 1116177.3.5007_12.peg, 1116177.3.729_9.peg, 1116177.3.2307_4.peg, 1116177.3.3280_3.peg, ECP03048161_RS14320, 1116177.3.3110.peg, ECP03048161_RS21710, 1116177.3.5006.peg, 1116177.3.3279_8.peg, 1116177.3.3254_10.peg, 1116177.3.3340_5_6.peg